The Consensus Genome-Scale Metabolic Model of Yeast (hongzhonglu/digital_cell_course): Beta-alanine metabolism
Organism: Saccharomyces cerevisiae S288C
4 reactions and 3 genes.

1. aldehyde dehydrogenase (3-aminopropanal, NAD) (r_0172), EC 1.2.1.3
   3-aminopropanal + H2O + NAD => beta-alanine + 2 H+ + NADH  (cytoplasm)
   Genes: HFD1 or ALD3 or ALD2
   Evidence: PMID 12586697

2. beta-alanine:2-oxoglutarate aminotransferase (r_4572), EC 2.6.1.19, 2.6.1.55
   2-oxoglutarate + beta-alanine <=> L-glutamate + 3-oxopropanoate  (cytoplasm)
   Note: metabolites observed in metabolomics data (PR #156)

3. 3-Oxopropanoate:NAD+ oxidoreductase (decarboxylating, CoA-acetylating) (r_4573), EC 1.2.1.-, 1.2.1.18, 1.2.1.27
   coenzyme A + NAD + 3-oxopropanoate => acetyl-CoA + carbon dioxide + NADH  (cytoplasm)
   Note: metabolites observed in metabolomics data (PR #156)

4. 3-Oxopropanoate:NADP+ oxidoreductase (decarboxylating, CoA-acetylating) (r_4574), EC 1.2.1.-, 1.2.1.18
   coenzyme A + NADP(+) + 3-oxopropanoate => acetyl-CoA + carbon dioxide + NADPH  (cytoplasm)
   Note: metabolites observed in metabolomics data (PR #156)

Genes: HFD1, ALD3, ALD2